Reactions with no subsystem in an organism or community that the file does not name (part 1 of 2)
Subsystem of DF (cumbof/muODE), a genome-scale metabolic model of an organism or community that the file does not name. It holds 376 reactions and 89 genes.

1. ATP phosphohydrolase (polar-amino-acid-importing), EC 3.6.3.21
   H2O [cytosol] + ATP [cytosol] + L-Glutamate [extracellular space] → Phosphate [cytosol] + H+ [cytosol] + ADP [cytosol] + L-Glutamate [cytosol]
   Genes: CP102279_1_1761 or CP102279_1_2166 or CP102279_1_2395 or CP102279_1_376
   MetaNetX MNXR100299

2. GLUt2
   L-Glutamate [extracellular space] + H+ [extracellular space] ⇌ H+ [cytosol] + L-Glutamate [cytosol]
   Genes: CP102279_1_2050

3. Na+/glutamate symport
   L-Glutamate [extracellular space] + Na+ [extracellular space] ⇌ L-Glutamate [cytosol] + Na+ [cytosol]
   Genes: CP102279_1_2050

4. Bacterial Gram-positive biomass reaction
   36.5027 H2O + 0.00443444 TPP + 0.00443444 Riboflavin + 41.3099 ATP + 0.00443444 NAD + 0.00443444 GSH + 0.00443444 NADP + 0.302882 L-Glutamate + 0.302882 L-Glutamine + 0.0434227 UTP + 0.00443444 FAD + 0.131708 L-Methionine + 0.00443444 S-Adenosyl-L-methionine + 0.00443444 CoA + 0.25153 L-Serine + 0.065235 GTP + 0.172124 L-Aspartate + 0.310489 L-Alanine + 0.475006 Glycine + 0.37563 L-Lysine + 0.172124 L-Asparagine + 0.00729445 Sulfate + 0.224427 L-Arginine + 0.0401912 CTP + 0.063239 L-Tryptophan + 0.204457 L-Phenylalanine + 0.128855 L-Tyrosine + 0.216819 L-Threonine + 0.0660919 L-Cysteine + 0.00443444 Tetrahydrofolate + 0.00443444 10-Formyltetrahydrofolate + 0.403208 L-Leucine + 0.0142772 dATP + 0.00443444 Putrescine + 0.0950963 L-Histidine + 0.357086 L-Valine + 0.186864 L-Proline + 0.0277901 dCTP + 0.0277901 dGTP + 0.0142772 TTP + 0.313818 L-Isoleucine + 0.00443444 Calomide + 0.00189232 Bactoprenyl diphosphate + 0.00443444 Pyridoxal phosphate + 0.00443444 Heme + 0.00729445 Mn2+ + 0.00729445 Zn2+ + 0.00729445 Co2+ + 0.00443444 Spermidine + 0.00729445 fe3 + 0.00443444 ACP + 0.00729445 Ca2+ + 0.00729445 Cu2+ + 0.00729445 Fe2+ + 0.00729445 K+ + 0.00729445 Cl- + 0.00443444 Menaquinone 8 + 0.00443444 2-Demethylmenaquinone 8 + 0.00729445 Mg + 0.00868943 phosphatidylethanolamine dioctadecanoyl + 0.00868943 Diisoheptadecanoylphosphatidylethanolamine + 0.00868943 Dianteisoheptadecanoylphosphatidylethanolamine + 0.00443444 5-Methyltetrahydrofolate + 0.00443444 Siroheme + 0.00868943 Phosphatidylglycerol dioctadecanoyl + 0.00868943 Stearoylcardiolipin (B. subtilis) + 0.00868943 Diisoheptadecanoylphosphatidylglycerol + 0.00868943 Isoheptadecanoylcardiolipin (B. subtilis) + 0.00868943 Dianteisoheptadecanoylphosphatidylglycerol + 0.00868943 Anteisoheptadecanoylcardiolipin (B. subtilis) + 0.00189232 tcam + 0.00189232 Peptidoglycan polymer (n subunits) + 0.00189232 glycerol teichoic acid (n=45), linked, unsubstituted + 0.00189232 glycerol teichoic acid (n=45), linked, D-ala substituted + 0.00189232 glycerol teichoic acid (n=45), linked, glucose substituted + 0.00189232 Stearoyllipoteichoic acid (n=24), linked, unsubstituted + 0.00189232 Isoheptadecanoyllipoteichoic acid (n=24), linked, unsubstituted + 0.00189232 Anteisoheptadecanoyllipoteichoic acid (n=24), linked, unsubstituted + 0.00189232 Stearoyllipoteichoic acid (n=24), linked, glucose substituted + 0.00189232 Isoheptadecanoyllipoteichoic acid (n=24), linked, glucose substituted + 0.00189232 Anteisoheptadecanoyllipoteichoic acid (n=24), linked, glucose substituted + 0.00189232 Stearoyllipoteichoic acid (n=24), linked, N-acetyl-D-glucosamine + 0.00189232 Isoheptadecanoyllipoteichoic acid (n=24), linked, N-acetyl-D-glucosamine + 0.00189232 Anteisoheptadecanoyllipoteichoic acid (n=24), linked, N-acetyl-D-glucosamine + 0.00189232 Stearoyllipoteichoic acid (n=24), linked, D-alanine substituted + 0.00189232 Isoheptadecanoyllipoteichoic acid (n=24), linked, D-alanine substituted + 0.00189232 Anteisoheptadecanoyllipoteichoic acid (n=24), linked, D-alanine substituted → 0.285899 PPi + 41.2497 Phosphate + 41.257 H+ + 41.257 ADP + 0.00443444 Dimethylbenzimidazole + 0.00443444 apo-ACP + 0.00443444 Cobinamide + 0.00756929 Peptidoglycan polymer (n-1 subunits) + Biomass  (cytosol)

5. ATP:cobinamide Cobeta-adenosyltransferase, EC 2.5.1.17
   ATP + Cobinamide ⇌ Triphosphate + Adenosyl cobinamide  (cytosol)

6. Adenosyl cobinamide kinase, EC 2.7.1.156
   ATP + Adenosyl cobinamide → H+ + ADP + Adenosyl cobinamide phosphate  (cytosol)
   KEGG R05221; MetaNetX MNXR95465

7. Adenosyl cobinamide phosphate guanyltransferase, EC 2.7.7.62
   GTP + Adenosyl cobinamide phosphate ⇌ PPi + Adenosylcobinamide-GDP  (cytosol)
   KEGG R05222; MetaNetX MNXR95216

8. CoA:apo-[acyl-carrier-protein] pantetheinephosphotransferase, EC 2.7.8.7
   CoA + apo-ACP ⇌ H+ + Adenosine 3-5-bisphosphate + ACP  (cytosol)

9. Adenosine 3',5'-bisphosphate 3'-phosphohydrolase, EC 3.1.3.7
   H2O + Adenosine 3-5-bisphosphate → Phosphate + AMP  (cytosol)
   KEGG R00188; MetaNetX MNXR96321

10. Teichoic acid (unsubstituted) export, EC 7.5.2.4
   Peptidoglycan polymer (n-1 subunits) + Prenol-45n teichoic acid ⇌ H+ + Undecaprenylphosphate + glycerol teichoic acid (n=45), linked, unsubstituted  (cytosol)

11. UDP-N-acetyl-D-glucosamine:undecaprenyl-phosphate N-acetyl-D-glucosamine phosphotransferase, EC 2.7.8.33
   UDP-N-acetylglucosamine + Undecaprenylphosphate ⇌ UMP + Undecaprenyl diphospho N-acetyl-glucosamine  (cytosol)

12. TECA4S
   H2O + 30 UDP-glucose + 30 UDP-N-acetyl-D-galactosamine ⇌ 30 H+ + 30 UDP + 30 UMP + tcam  (cytosol)

13. Uridine 5'-monophosphate phosphohydrolase, EC 3.1.3.5
   H2O + UMP → Phosphate + Uridine  (cytosol)
   KEGG R00963; MetaNetX MNXR102032

14. UDP-N-acetyl-D-mannosamine:N-acetyl-beta-D-glucosaminyldiphosphoundecaprenol beta-1,4-N-acetylmannosaminyltransferase, EC 2.4.1.187
   UDP-N-acetyl-D-mannosamine + Undecaprenyl diphospho N-acetyl-glucosamine ⇌ UDP + N-Acetyl-beta-D-mannosaminyl-1,4-N-acetyl-D- glucosaminyldiphosphoundecaprenol  (cytosol)
   MetaNetX MNXR109685

15. CDP-glycerol:poly(glycerophosphate) glycerophosphotransferase, EC 2.7.8.12
   45 CDPglycerol + N-Acetyl-beta-D-mannosaminyl-1,4-N-acetyl-D- glucosaminyldiphosphoundecaprenol ⇌ 45 H+ + 45 CMP + Prenol-45n teichoic acid  (cytosol)

16. D-alanine-poly(phosphoribitol) ligase, EC 6.1.1.13
   45 ATP + 45 D-Alanine + Prenol-45n teichoic acid → 45 PPi + 90 H+ + 45 AMP + Prenol-45n teichoic acid-alanine substituted  (cytosol)

17. Teichoic acid (D-alanine substituted) export, EC 7.5.2.4
   Peptidoglycan polymer (n-1 subunits) + Prenol-45n teichoic acid-alanine substituted ⇌ H+ + Undecaprenylphosphate + glycerol teichoic acid (n=45), linked, D-ala substituted  (cytosol)

18. Teichoic acid (glucose substituted) export, EC 7.5.2.4
   Peptidoglycan polymer (n-1 subunits) + Prenol-45n teichoic acid-glucose substituted ⇌ H+ + Undecaprenylphosphate + glycerol teichoic acid (n=45), linked, glucose substituted  (cytosol)

19. UDP-4-deoxy-4-formamido-L-arabinose:undecaprenyl-phosphate 4-deoxy-4-formamido-L-arabinosyltransferase, EC 2.4.2.53
   H+ + Undecaprenylphosphate + UDP-L-Ara4FN ⇌ UDP + Undecaprenyl phosphate alpha-L-Ara4FN  (cytosol)

20. Poly(glycerol-phosphate) alpha-glucosyltransferase, EC 2.4.1.52
   45 UDP-glucose + Prenol-45n teichoic acid ⇌ 45 UDP + Prenol-45n teichoic acid-glucose substituted  (cytosol)

21. Peptidoglycan subunit synthesis
   Undecaprenyl-diphospho-N-acetylmuramoyl--N-acetylglucosamine-L-ala-D-glu-meso-2-6-diaminopimeloyl-D-ala-D-ala + Peptidoglycan polymer (n-1 subunits) ⇌ Bactoprenyl diphosphate + Peptidoglycan polymer (n subunits)  (cytosol)

22. L-Glutamate:L-cysteine gamma-ligase (ADP-forming), EC 6.3.2.2
   ATP + L-Glutamate + L-Cysteine → Phosphate + H+ + ADP + gamma-Glutamylcysteine  (cytosol)
   KEGG R00894; MetaNetX MNXR100074

23. gamma-L-Glutamyl-L-cysteine:glycine ligase (ADP-forming), EC 6.3.2.3
   ATP + Glycine + gamma-Glutamylcysteine → Phosphate + H+ + ADP + GSH  (cytosol)
   KEGG R00497; MetaNetX MNXR100450

24. D-Glucose-ABC transport, EC 7.5.2.-
   H2O [cytosol] + ATP [cytosol] + D-Glucose [extracellular space] → Phosphate [cytosol] + H+ [cytosol] + D-Glucose [cytosol] + ADP [cytosol]
   Genes: CP102279_1_117 or CP102279_1_118 or CP102279_1_2212 or CP102279_1_2407 or CP102279_1_422
   MetaNetX MNXR100236

25. ABC-type manganese permease complex, EC 3.6.3.35, 3.A.1.15.-, 7.2.2.c
   H2O [cytosol] + ATP [cytosol] + Mn2+ [extracellular space] → Phosphate [cytosol] + H+ [cytosol] + ADP [cytosol] + Mn2+ [cytosol]
   Genes: CP102279_1_2796 or CP102279_1_46

26. ATP phosphohydrolase (polar-amino-acid-importing), EC 3.6.3.21
   H2O [cytosol] + ATP [cytosol] + L-Aspartate [extracellular space] → Phosphate [cytosol] + H+ [cytosol] + ADP [cytosol] + L-Aspartate [cytosol]
   Genes: CP102279_1_1761 or CP102279_1_2166 or CP102279_1_2395 or CP102279_1_376
   MetaNetX MNXR96103

27. Aspartate-H+ symport
   L-Aspartate [extracellular space] + H+ [extracellular space] ⇌ H+ [cytosol] + L-Aspartate [cytosol]
   Genes: CP102279_1_2050

28. sulfate-transporting ATPase, EC 3.6.3.25
   H2O [cytosol] + ATP [cytosol] + Sulfate [extracellular space] → Phosphate [cytosol] + H+ [cytosol] + ADP [cytosol] + Sulfate [cytosol]
   MetaNetX MNXR104655

29. sulfate transport in via proton symport, EC 2.A.53.-.-
   Sulfate [extracellular space] + 2 H+ [extracellular space] ⇌ 2 H+ [cytosol] + Sulfate [cytosol]

30. sulfate transport via sodium symport
   Sulfate [extracellular space] + 2 Na+ [extracellular space] ⇌ Sulfate [cytosol] + 2 Na+ [cytosol]

31. ATP phosphohydrolase (glycerol-3-phosphate-importing), EC 3.6.3.20, 7.6.2.j
   H2O [cytosol] + ATP [cytosol] + Glycerol-3-phosphate [extracellular space] → Phosphate [cytosol] + H+ [cytosol] + ADP [cytosol] + Glycerol-3-phosphate [cytosol]
   Genes: CP102279_1_1724 or CP102279_1_2212
   MetaNetX MNXR100320

32. CTP:sn-glycerol-3-phosphate cytidylyltransferase, EC 2.7.7.39
   CTP + Glycerol-3-phosphate ⇌ PPi + CDPglycerol  (cytosol)
   KEGG R00856; MetaNetX MNXR99872

33. stearoyl-lipoteichoic acid synthesis (n=24), linked, unsubstituted, EC 2.7.8.12
   24 CDPglycerol + Diglucosyl-1,2 distearoylglycerol ⇌ 24 H+ + 24 CMP + Stearoyllipoteichoic acid (n=24), linked, unsubstituted  (cytosol)

34. stearoyl-lipoteichoic acid synthesis (n=24), linked, glucose substituted, EC 2.4.1.52
   24 UDP-glucose + Stearoyllipoteichoic acid (n=24), linked, unsubstituted ⇌ 24 UDP + Stearoyllipoteichoic acid (n=24), linked, glucose substituted  (cytosol)

35. stearoyl-lipoteichoic acid synthesis (n=24), linked, N-acetylglucosamine substituted, EC 2.7.8.-
   24 UDP-N-acetylglucosamine + Stearoyllipoteichoic acid (n=24), linked, unsubstituted ⇌ 24 UDP + Stearoyllipoteichoic acid (n=24), linked, N-acetyl-D-glucosamine  (cytosol)

36. stearoyl-lipoteichoic acid synthesis (n=24), unlinked, D-alanine substituted
   24 ATP + 24 D-Alanine + Stearoyllipoteichoic acid (n=24), linked, unsubstituted → 24 PPi + 48 H+ + 24 AMP + Stearoyllipoteichoic acid (n=24), linked, D-alanine substituted  (cytosol)

37. isoheptadecanoyl-lipoteichoic acid synthesis (n=24), linked, unsubstituted, EC 2.7.8.12
   24 CDPglycerol + Diglucosyl-1,2 diisoheptadecanoylglycerol ⇌ 24 H+ + 24 CMP + Isoheptadecanoyllipoteichoic acid (n=24), linked, unsubstituted  (cytosol)

38. isoheptadecanoyl-lipoteichoic acid synthesis (n=24), linked, glucose substituted, EC 2.4.1.52
   24 UDP-glucose + Isoheptadecanoyllipoteichoic acid (n=24), linked, unsubstituted ⇌ 24 UDP + Isoheptadecanoyllipoteichoic acid (n=24), linked, glucose substituted  (cytosol)

39. isoheptadecanoyl-lipoteichoic acid synthesis (n=24), linked, N-acetylglucosamine substituted, EC 2.7.8.-
   24 UDP-N-acetylglucosamine + Isoheptadecanoyllipoteichoic acid (n=24), linked, unsubstituted ⇌ 24 UDP + Isoheptadecanoyllipoteichoic acid (n=24), linked, N-acetyl-D-glucosamine  (cytosol)

40. isoheptadecanoyl-lipoteichoic acid synthesis (n=24), unlinked, D-alanine substituted
   24 ATP + 24 D-Alanine + Isoheptadecanoyllipoteichoic acid (n=24), linked, unsubstituted → 24 PPi + 48 H+ + 24 AMP + Isoheptadecanoyllipoteichoic acid (n=24), linked, D-alanine substituted  (cytosol)

41. anteisoheptadecanoyl-lipoteichoic acid synthesis (n=24), linked, unsubstituted, EC 2.7.8.12
   24 CDPglycerol + Diglucosyl-1,2 dianteisoheptadecanoylglycerol ⇌ 24 H+ + 24 CMP + Anteisoheptadecanoyllipoteichoic acid (n=24), linked, unsubstituted  (cytosol)

42. anteisoheptadecanoyl-lipoteichoic acid synthesis (n=24), linked, glucose substituted, EC 2.4.1.52
   24 UDP-glucose + Anteisoheptadecanoyllipoteichoic acid (n=24), linked, unsubstituted ⇌ 24 UDP + Anteisoheptadecanoyllipoteichoic acid (n=24), linked, glucose substituted  (cytosol)

43. anteisoheptadecanoyl-lipoteichoic acid synthesis (n=24), linked, N-acetylglucosamine substituted, EC 2.7.8.-
   24 UDP-N-acetylglucosamine + Anteisoheptadecanoyllipoteichoic acid (n=24), linked, unsubstituted ⇌ 24 UDP + Anteisoheptadecanoyllipoteichoic acid (n=24), linked, N-acetyl-D-glucosamine  (cytosol)

44. anteisoheptadecanoyl-lipoteichoic acid synthesis (n=24), unlinked, D-alanine substituted
   24 ATP + 24 D-Alanine + Anteisoheptadecanoyllipoteichoic acid (n=24), linked, unsubstituted → 24 PPi + 48 H+ + 24 AMP + Anteisoheptadecanoyllipoteichoic acid (n=24), linked, D-alanine substituted  (cytosol)

45. Phosphatidylglycerol synthase (n-C18:0), EC 2.7.8.5
   Glycerol-3-phosphate + CDP-1,2-dioctadecanoylglycerol → CMP + Phosphatidylglycerophosphate dioctadecanoyl  (cytosol)

46. phosphatidylglycerol phosphate phosphatase (n-C18:0), EC 3.1.3.27
   H2O + Phosphatidylglycerophosphate dioctadecanoyl → Phosphate + H+ + Phosphatidylglycerol dioctadecanoyl  (cytosol)

47. stearoyl-cardiolipin synthase
   2 Phosphatidylglycerol dioctadecanoyl ⇌ Glycerol + Stearoylcardiolipin (B. subtilis)  (cytosol)

48. isoheptadecanoyl-cardiolipin synthase
   2 Diisoheptadecanoylphosphatidylglycerol ⇌ Glycerol + Isoheptadecanoylcardiolipin (B. subtilis)  (cytosol)

49. anteisoheptadecanoyl-cardiolipin synthase
   2 Dianteisoheptadecanoylphosphatidylglycerol ⇌ Glycerol + Anteisoheptadecanoylcardiolipin (B. subtilis)  (cytosol)

50. glycerol:NAD+ 2-oxidoreductase, EC 1.1.1.6
   NAD + Glycerol ⇌ H+ + NADH + Glycerone  (cytosol)
   KEGG R01034; MetaNetX MNXR100326

51. acyl-CoA:sn-glycerol-3-phosphate 1-O-acyltransferase, EC 2.3.1.15
   Glycerol-3-phosphate + strcoa → CoA + 1-octadecanoyl-sn-glycerol 3-phosphate  (cytosol)

52. 1-octadecanoyl-sn-glycerol 3-phosphate O-acyltransferase (n-C18:0), EC 2.3.1.51
   H+ + Octadecanoyl-ACP + 1-octadecanoyl-sn-glycerol 3-phosphate → ACP + 1,2-dioctadecanoyl-sn-glycerol 3-phosphate  (cytosol)

53. CDP-diacylglycerol synthetase (n-C18:0), EC 2.7.7.41
   CTP + 1,2-dioctadecanoyl-sn-glycerol 3-phosphate → PPi + H+ + CDP-1,2-dioctadecanoylglycerol  (cytosol)

54. Phosphatidylserine syntase (n-C18:0), EC 2.7.8.8
   L-Serine + CDP-1,2-dioctadecanoylglycerol → 2 H+ + CMP + phosphatidylserine dioctadecanoyl  (cytosol)

55. Phosphatidate phosphatase (n-C18:0), EC 3.1.3.4
   H2O + 1,2-dioctadecanoyl-sn-glycerol 3-phosphate → Phosphate + H+ + 1,2-Diacyl-sn-glycerol dioctadecanoyl  (cytosol)

56. stearoyl-UDP-glucosyltransferase (monoglucosyl)
   UDP-glucose + 1,2-Diacyl-sn-glycerol dioctadecanoyl ⇌ UDP + Monoglucosyl-1,2 distearoylglycerol  (cytosol)

57. stearoyl-UDP-glucosyltransferase (diglucosyl)
   UDP-glucose + Monoglucosyl-1,2 distearoylglycerol ⇌ UDP + Diglucosyl-1,2 distearoylglycerol  (cytosol)

58. diacylglycerol kinase (n-C18:0), EC 2.7.1.107
   ATP + 1,2-Diacyl-sn-glycerol dioctadecanoyl → ADP + 1,2-dioctadecanoyl-sn-glycerol 3-phosphate  (cytosol)

59. isoheptadecanoyl-glycerol-3-phosphate O-acyltransferase, EC 2.3.1.15
   Glycerol-3-phosphate + fa11coa → CoA + 1-isoheptadecanoyl-sn-glycerol 3-phosphate  (cytosol)

60. isoheptadecanoyl-1-acylglycerol-3-phosphate O-acyltransferase, EC 2.3.1.51
   fa11coa + 1-isoheptadecanoyl-sn-glycerol 3-phosphate → H+ + CoA + 1,2-diisoheptadecanoyl-sn-glycerol 3-phosphate  (cytosol)

61. isoheptadecanoyl-phosphatidate cytidylyltransferase, EC 2.7.7.41
   CTP + 1,2-diisoheptadecanoyl-sn-glycerol 3-phosphate ⇌ PPi + H+ + CDP-1,2-diisoheptadecanoylglycerol  (cytosol)

62. isoheptadecanoyl-CDPdiacylglycerol-serine O-phosphatidyltransferase, EC 2.7.8.8
   L-Serine + CDP-1,2-diisoheptadecanoylglycerol → 2 H+ + CMP + Diisoheptadecanoylphosphatidylserine  (cytosol)

63. isoheptadecanoyl-CDPdiacylglycerol:sn-glycerol-3-phosphate 3-phosphatidyltransferase, EC 2.7.8.5
   Glycerol-3-phosphate + CDP-1,2-diisoheptadecanoylglycerol ⇌ CMP + Diisoheptadecanoylphosphatidylglycerophosphate  (cytosol)

64. isoheptadecanoyl-Phosphatidylglycerophosphate phosphohydrolase, EC 3.1.3.27
   H2O + Diisoheptadecanoylphosphatidylglycerophosphate → Phosphate + H+ + Diisoheptadecanoylphosphatidylglycerol  (cytosol)

65. isoheptadecanoyl-phosphatidic acid phosphatase, EC 3.1.3.4
   H2O + 1,2-diisoheptadecanoyl-sn-glycerol 3-phosphate → Phosphate + H+ + 1,2-Diisoheptadecanoyl-sn-glycerol  (cytosol)

66. isoheptadecanoyl-UDP-glucosyltransferase (monoglucosyl)
   UDP-glucose + 1,2-Diisoheptadecanoyl-sn-glycerol ⇌ UDP + Monoglucosyl-1,2 diisoheptadecanoylglycerol  (cytosol)

67. isoheptadecanoyl-UDP-glucosyltransferase (diglucosyl)
   UDP-glucose + Monoglucosyl-1,2 diisoheptadecanoylglycerol ⇌ UDP + Diglucosyl-1,2 diisoheptadecanoylglycerol  (cytosol)

68. anteisoheptadecanoyl-glycerol-3-phosphate O-acyltransferase, EC 2.3.1.15
   Glycerol-3-phosphate + fa12coa → CoA + 1-anteisoheptadecanoyl-sn-glycerol 3-phosphate  (cytosol)

69. anteisoheptadecanoyl-1-acylglycerol-3-phosphate O-acyltransferase, EC 2.3.1.51
   fa12coa + 1-anteisoheptadecanoyl-sn-glycerol 3-phosphate → H+ + CoA + 1,2-dianteisoheptadecanoyl-sn-glycerol 3-phosphate  (cytosol)

70. anteisoheptadecanoyl-phosphatidate cytidylyltransferase, EC 2.7.7.41
   CTP + 1,2-dianteisoheptadecanoyl-sn-glycerol 3-phosphate ⇌ PPi + H+ + CDP-1,2-dianteisoheptadecanoylglycerol  (cytosol)

71. anteisoheptadecanoyl-CDPdiacylglycerol-serine O-phosphatidyltransferase, EC 2.7.8.8
   L-Serine + CDP-1,2-dianteisoheptadecanoylglycerol → 2 H+ + CMP + Dianteisoheptadecanoylphosphatidylserine  (cytosol)

72. anteisoheptadecanoyl-CDPdiacylglycerol:sn-glycerol-3-phosphate 3-phosphatidyltransferase, EC 2.7.8.5
   Glycerol-3-phosphate + CDP-1,2-dianteisoheptadecanoylglycerol ⇌ CMP + Dianteisoheptadecanoylphosphatidylglycerophosphate  (cytosol)

73. anteisoheptadecanoyl-Phosphatidylglycerophosphate phosphohydrolase, EC 3.1.3.27
   H2O + Dianteisoheptadecanoylphosphatidylglycerophosphate → Phosphate + H+ + Dianteisoheptadecanoylphosphatidylglycerol  (cytosol)

74. anteisoheptadecanoyl-phosphatidic acid phosphatase, EC 3.1.3.4
   H2O + 1,2-dianteisoheptadecanoyl-sn-glycerol 3-phosphate → Phosphate + H+ + 1,2-Dianteisoheptadecanoyl-sn-glycerol  (cytosol)

75. anteisoheptadecanoyl-UDP-glucosyltransferase (monoglucosyl)
   UDP-glucose + 1,2-Dianteisoheptadecanoyl-sn-glycerol ⇌ UDP + Monoglucosyl-1,2 dianteisoheptadecanoylglycerol  (cytosol)

76. anteisoheptadecanoyl-UDP-glucosyltransferase (diglucosyl)
   UDP-glucose + Monoglucosyl-1,2 dianteisoheptadecanoylglycerol ⇌ UDP + Diglucosyl-1,2 dianteisoheptadecanoylglycerol  (cytosol)

77. sn-glycerol-3-phosphate phosphohydrolase, EC 3.1.3.21
   H2O + Glycerol-3-phosphate → Phosphate + Glycerol  (cytosol)
   KEGG R00841; MetaNetX MNXR99894

78. nonpolar-amino-acid-transporting ATPase, EC 3.6.3.22
   H2O [cytosol] + ATP [cytosol] + L-Leucine [extracellular space] → Phosphate [cytosol] + H+ [cytosol] + ADP [cytosol] + L-Leucine [cytosol]
   Genes: CP102279_1_642 or CP102279_1_643
   MetaNetX MNXR101054

79. Branched chain amino acid:H+ symporter (Leucine)
   L-Leucine [extracellular space] + H+ [extracellular space] ⇌ H+ [cytosol] + L-Leucine [cytosol]

80. D-galactose transport via ABC system
   H2O [cytosol] + ATP [cytosol] + Galactose [extracellular space] → Phosphate [cytosol] + H+ [cytosol] + ADP [cytosol] + Galactose [cytosol]
   Genes: CP102279_1_117 or CP102279_1_2212 or CP102279_1_2406 or CP102279_1_2407 or CP102279_1_422
   MetaNetX MNXR100023

81. D-galactose transport in via proton symport
   Galactose [extracellular space] + H+ [extracellular space] ⇌ H+ [cytosol] + Galactose [cytosol]
   MetaNetX MNXR100026

82. putrescine transport via ABC system, EC 3.6.3.31
   H2O [cytosol] + ATP [cytosol] + Putrescine [extracellular space] → Phosphate [cytosol] + H+ [cytosol] + ADP [cytosol] + Putrescine [cytosol]
   Genes: CP102279_1_1724 or CP102279_1_1726 or CP102279_1_2212
   MetaNetX MNXR103338

83. carboxyspermidine:NADP+ oxidoreductase, EC 1.5.1.-, 1.5.1.43
   H+ + NADPH + Putrescine + L-Aspartate4-semialdehyde ⇌ H2O + NADP + (2S)-2-amino-5-[(3-aminopropyl)amino]pentanoate  (cytosol)

84. carboxyspermidine carboxy-lyase (spermidine-forming), EC 4.1.1.-, 4.1.1.96
   H+ + (2S)-2-amino-5-[(3-aminopropyl)amino]pentanoate → CO2 + Spermidine  (cytosol)

85. nonpolar-amino-acid-transporting ATPase, EC 3.6.3.22
   H2O [cytosol] + ATP [cytosol] + L-Proline [extracellular space] → Phosphate [cytosol] + H+ [cytosol] + ADP [cytosol] + L-Proline [cytosol]
   MetaNetX MNXR103210

86. Na+/Proline-L symporter
   L-Proline [extracellular space] + Na+ [extracellular space] ⇌ L-Proline [cytosol] + Na+ [cytosol]
   Genes: CP102279_1_1884 or CP102279_1_508
   MetaNetX MNXR103197

87. L-proline transport in via proton symport
   L-Proline [extracellular space] + H+ [extracellular space] ⇌ H+ [cytosol] + L-Proline [cytosol]
   Genes: CP102279_1_1884 or CP102279_1_508
   MetaNetX MNXR103211

88. transport of l-proline [extraorganism-cytosol](secondary symport)
   H+ [extracellular space] + L-Proline [periplasm] ⇌ H+ [cytosol] + L-Proline [cytosol]
   Genes: CP102279_1_1884 or CP102279_1_508

89. D-xylose transport via ABC system
   H2O [cytosol] + ATP [cytosol] + Xylose [extracellular space] → Phosphate [cytosol] + H+ [cytosol] + ADP [cytosol] + Xylose [cytosol]
   Genes: CP102279_1_117 or CP102279_1_2212 or CP102279_1_2407 or CP102279_1_422

90. nonpolar-amino-acid-transporting ATPase, EC 3.6.3.22
   H2O [cytosol] + ATP [cytosol] + L-Valine [extracellular space] → Phosphate [cytosol] + H+ [cytosol] + ADP [cytosol] + L-Valine [cytosol]
   Genes: CP102279_1_1761 or CP102279_1_2166 or CP102279_1_2395 or CP102279_1_376
   MetaNetX MNXR105187

91. L-valine transport in via sodium symport
   L-Valine [extracellular space] + Na+ [extracellular space] ⇌ L-Valine [cytosol] + Na+ [cytosol]
   Genes: CP102279_1_700
   MetaNetX MNXR105189

92. L-valine transport in via proton symport
   L-Valine [extracellular space] + H+ [extracellular space] ⇌ H+ [cytosol] + L-Valine [cytosol]
   Genes: CP102279_1_700

93. L-Valine:pyruvate aminotransferase, EC 2.6.1.66
   Pyruvate + L-Valine ⇌ L-Alanine + 3-Methyl-2-oxobutanoate  (cytosol)
   KEGG R01215; MetaNetX MNXR105217

94. Alanine-Sodium symporter
   Na+ [extracellular space] + L-Alanine [extracellular space] ⇌ L-Alanine [cytosol] + Na+ [cytosol]
   Genes: CP102279_1_1757 or CP102279_1_1758 or CP102279_1_2289 or CP102279_1_2992
   MetaNetX MNXR95692

95. L-alanine transport in via proton symport
   H+ [extracellular space] + L-Alanine [extracellular space] ⇌ H+ [cytosol] + L-Alanine [cytosol]
   Genes: CP102279_1_1757 or CP102279_1_1758 or CP102279_1_2289 or CP102279_1_2992
   MetaNetX MNXR95704

96. nitrate-transporting ATPase, EC 3.6.3.26, 7.3.2.e
   H2O [cytosol] + ATP [cytosol] + Nitrate [extracellular space] → Phosphate [cytosol] + H+ [cytosol] + ADP [cytosol] + Nitrate [cytosol]
   Genes: CP102279_1_820
   MetaNetX MNXR101991

97. spermidine transport via ABC system, EC 3.6.3.31
   H2O [cytosol] + ATP [cytosol] + Spermidine [extracellular space] → Phosphate [cytosol] + H+ [cytosol] + ADP [cytosol] + Spermidine [cytosol]
   Genes: CP102279_1_1724 or CP102279_1_1726 or CP102279_1_2212
   MetaNetX MNXR104494

98. thiosulfate transport via ABC system, EC 3.6.3.25, 7.3.2.d
   H2O [cytosol] + ATP [cytosol] + H2S2O3 [extracellular space] → Phosphate [cytosol] + H+ [cytosol] + ADP [cytosol] + H2S2O3 [cytosol]
   MetaNetX MNXR104964

99. thiamine transport via ABC system, EC 7.6.2.p
   H2O [cytosol] + ATP [cytosol] + Thiamin [extracellular space] → Phosphate [cytosol] + H+ [cytosol] + ADP [cytosol] + Thiamin [cytosol]
   MetaNetX MNXR104827

100. ATP phosphohydrolase (ferric-ion-transporting), EC 3.6.3.30, 7.2.2.e
   H2O [cytosol] + ATP [cytosol] + fe3 [extracellular space] → Phosphate [cytosol] + H+ [cytosol] + ADP [cytosol] + fe3 [cytosol]
   Genes: CP102279_1_1345 or CP102279_1_1593 or CP102279_1_2234 or CP102279_1_2637 or CP102279_1_686
   MetaNetX MNXR99525

101. Uracil permease, EC 2.A.40.-.-
   H+ [extracellular space] + Uracil [extracellular space] ⇌ H+ [cytosol] + Uracil [cytosol]
   Genes: CP102279_1_1665
   MetaNetX MNXR105148

102. transport of uracil [extraorganism-cytosol](secondary symport)
   H+ [extracellular space] + Uracil [periplasm] ⇌ H+ [cytosol] + Uracil [cytosol]
   Genes: CP102279_1_1665

103. Transport of cytidine, extracellular
   H+ [extracellular space] + Cytidine [extracellular space] ⇌ H+ [cytosol] + Cytidine [cytosol]
   Genes: CP102279_1_117 or CP102279_1_2407 or CP102279_1_397 or CP102279_1_422
   MetaNetX MNXR97044

104. cytidine transport in via sodium symport
   Cytidine [extracellular space] + Na+ [extracellular space] ⇌ Cytidine [cytosol] + Na+ [cytosol]
   Genes: CP102279_1_117 or CP102279_1_2407 or CP102279_1_397 or CP102279_1_422

105. Xanthine ion-coupled transport, EC 2.A.40.-.-
   H+ [extracellular space] + XAN [extracellular space] ⇌ H+ [cytosol] + XAN [cytosol]
   MetaNetX MNXR105227

106. transport of xanthine [extraorganism-cytosol](secondary symport)
   H+ [extracellular space] + XAN [periplasm] ⇌ H+ [cytosol] + XAN [cytosol]

107. Guanosine ion-coupled transport
   H+ [extracellular space] + Guanosine [extracellular space] ⇌ H+ [cytosol] + Guanosine [cytosol]
   Genes: CP102279_1_417

108. transport of guanosine [extraorganism-cytosol](secondary symport)
   H+ [extracellular space] + Guanosine [periplasm] ⇌ H+ [cytosol] + Guanosine [cytosol]
   Genes: CP102279_1_417

109. Na+/malate symporter
   L-Malate [extracellular space] + 2 Na+ [extracellular space] ⇌ L-Malate [cytosol] + 2 Na+ [cytosol]
   Genes: CP102279_1_2654

110. Maltose permease MAL31, EC 2.A.56.-.-
   2 H+ [extracellular space] + L-Malate [extracellular space] ⇌ 2 H+ [cytosol] + L-Malate [cytosol]
   Genes: CP102279_1_2654

111. transport of malate [extraorganism-cytosol](secondary symport) TDT family
   H+ [extracellular space] + L-Malate [periplasm] ⇌ H+ [cytosol] + L-Malate [cytosol]
   Genes: CP102279_1_2654

112. phosphate Na+ symporter
   Phosphate [extracellular space] + 2 Na+ [extracellular space] ⇌ Phosphate [cytosol] + 2 Na+ [cytosol]

113. Biotin ABC transporter
   H2O [cytosol] + ATP [cytosol] + BIOT [extracellular space] → Phosphate [cytosol] + H+ [cytosol] + ADP [cytosol] + BIOT [cytosol]

114. PHEt6, EC 2.A.3.1.-
   H+ [extracellular space] + L-Phenylalanine [extracellular space] ⇌ H+ [cytosol] + L-Phenylalanine [cytosol]
   MetaNetX MNXR102635

115. SERt2, EC 2.A.42.-.-
   H+ [extracellular space] + L-Serine [extracellular space] ⇌ H+ [cytosol] + L-Serine [cytosol]
   MetaNetX MNXR104352

116. L-serine via sodium symport (periplasm)
   Na+ [extracellular space] + L-Serine [extracellular space] ⇌ L-Serine [cytosol] + Na+ [cytosol]
   MetaNetX MNXR104346

117. L-Serine:glyoxylate aminotransferase, EC 2.6.1.45
   Glyoxalate + L-Serine ⇌ Glycine + Hydroxypyruvate  (cytosol)
   KEGG R00588; MetaNetX MNXR104361

118. glycine transport in/out via proton symport, EC 2.A.3.1.-
   H+ [extracellular space] + Glycine [extracellular space] ⇌ H+ [cytosol] + Glycine [cytosol]
   Genes: CP102279_1_1757 or CP102279_1_1758 or CP102279_1_1884 or CP102279_1_2289 or CP102279_1_2992
   MetaNetX MNXR100368

119. glycine transport in via sodium symport (periplasm)
   Na+ [extracellular space] + Glycine [extracellular space] ⇌ Glycine [cytosol] + Na+ [cytosol]
   Genes: CP102279_1_1757 or CP102279_1_1758 or CP102279_1_1884 or CP102279_1_2289 or CP102279_1_2992

120. Succinyl-CoA:glycine C-succinyl-transferase(decarboxylating), EC 2.3.1.37
   H+ + Glycine + Succinyl-CoA → CO2 + CoA + 5-Aminolevulinate  (cytosol)
   KEGG R00830; MetaNetX MNXR95695

121. 5-aminolevulinate hydro-lyase (adding 5-aminolevulinate and cyclizing; porphobilinogen-forming), EC 4.2.1.24
   2 5-Aminolevulinate → 2 H2O + H+ + Porphobilinogen  (cytosol)
   KEGG R00036; MetaNetX MNXR103095

122. sulfide-dependent adenosine diphosphate thiazole synthase, EC 2.4.2.59
   NAD + Glycine + H2S → 3 H2O + H+ + Nicotinamide + 2-carboxylate-4-methyl-5-beta-(ethyl adenosine 5-diphosphate) thiazole  (cytosol)

123. RXNQT-4301
   H2O + 2-carboxylate-4-methyl-5-beta-(ethyl adenosine 5-diphosphate) thiazole → H+ + CO2 + AMP + 4-Methyl-5--2-phosphoethyl-thiazole  (cytosol)

124. D-Glycerate:NAD+ 2-oxidoreductase, EC 1.1.1.26
   NAD + Glycerate ⇌ H+ + NADH + Hydroxypyruvate  (cytosol)
   KEGG R01388; MetaNetX MNXR100325

125. Inorganic phosphate transporter, EC 2.A.20.-.-
   Phosphate [extracellular space] + 2 H+ [extracellular space] ⇌ Phosphate [cytosol] + 2 H+ [cytosol]
   MetaNetX MNXR102872

126. pyruvate reversible transport via proton symport
   H+ [extracellular space] + Pyruvate [extracellular space] ⇌ H+ [cytosol] + Pyruvate [cytosol]
   Genes: CP102279_1_2381

127. (R)-Lactate:NAD+ oxidoreductase, EC 1.1.1.28
   NAD + D-Lactate ⇌ H+ + Pyruvate + NADH  (cytosol)
   KEGG R00704; MetaNetX MNXR101037

128. N-acetylneuraminate proton symport
   H+ [extracellular space] + Neu5Ac [extracellular space] ⇌ H+ [cytosol] + Neu5Ac [cytosol]
   Genes: CP102279_1_2737
   MetaNetX MNXR95291

129. iron (II) transport via ABC system
   H2O [cytosol] + ATP [cytosol] + Fe2+ [extracellular space] → Phosphate [cytosol] + H+ [cytosol] + ADP [cytosol] + Fe2+ [cytosol]
   Genes: CP102279_1_1345 or CP102279_1_1593 or CP102279_1_2234 or CP102279_1_2637 or CP102279_1_686

130. protoheme ferro-lyase (protoporphyrin-forming), EC 4.99.1.1
   Fe2+ + Protoporphyrin ⇌ 2 H+ + Heme  (cytosol)

131. heme-transporting ATPase, EC 3.6.3.41
   H2O [cytosol] + ATP [cytosol] + Heme [cytosol] → Phosphate [cytosol] + H+ [cytosol] + ADP [cytosol] + Heme [extracellular space]

132. Heme transport via ABC system
   H2O [cytosol] + ATP [cytosol] + Heme [extracellular space] → Phosphate [cytosol] + H+ [cytosol] + ADP [cytosol] + Heme [cytosol]

133. S-Adenosyl-L-methionine:uroporphyrin-III C-methyltransferase, EC 4.99.1.4
   Fe2+ + Sirohydrochlorin → 2 H+ + Siroheme  (cytosol)
   KEGG R02864; MetaNetX MNXR104375

134. D-fructose transport via PEP:Pyr PTS
   Phosphoenolpyruvate [cytosol] + D-Fructose [extracellular space] → Pyruvate [cytosol] + D-fructose-1-phosphate [cytosol]
   Genes: CP102279_1_1903 or CP102279_1_1905 or CP102279_1_1908

135. gamma-butyrobetaine transport in via ABC system
   H2O [cytosol] + ATP [cytosol] + gamma-butyrobetaine [extracellular space] → Phosphate [cytosol] + H+ [cytosol] + ADP [cytosol] + gamma-butyrobetaine [cytosol]
   Genes: CP102279_1_1884

136. D-gluconate transport via proton symport, reversible
   H+ [extracellular space] + GLCN [extracellular space] ⇌ H+ [cytosol] + GLCN [cytosol]
   Genes: CP102279_1_2413
   MetaNetX MNXR100209

137. Myo-inositol transporter 1
   H+ [extracellular space] + L-Inositol [extracellular space] ⇌ H+ [cytosol] + L-Inositol [cytosol]
   Genes: CP102279_1_117 or CP102279_1_2407 or CP102279_1_397 or CP102279_1_422

138. Na+/myo-inositol symporter (periplasm)
   Na+ [extracellular space] + L-Inositol [extracellular space] ⇌ Na+ [cytosol] + L-Inositol [cytosol]
   Genes: CP102279_1_117 or CP102279_1_2407 or CP102279_1_397 or CP102279_1_422

139. potassium irreversible transport via proton symporter, EC 2.A.37.-.-
   H+ [cytosol] + K+ [extracellular space] ⇌ H+ [extracellular space] + K+ [cytosol]
   Genes: CP102279_1_1884 or CP102279_1_2009 or CP102279_1_2010 or CP102279_1_2050 or CP102279_1_259 or CP102279_1_2632
   MetaNetX MNXR100951

140. Na(+)-transporting ATPase, EC 3.6.3.7, 7.2.2.1, 7.2.2.3
   H2O [cytosol] + ATP [cytosol] + Na+ [cytosol] → Phosphate [cytosol] + H+ [cytosol] + ADP [cytosol] + Na+ [extracellular space]
   Genes: CP102279_1_108 or CP102279_1_1374 or CP102279_1_1377 or CP102279_1_1378 or CP102279_1_2798 or CP102279_1_2815 or CP102279_1_2817 or CP102279_1_46 or CP102279_1_519 or CP102279_1_637
   MetaNetX MNXR101802

141. diphosphate transport in via ABC system
   H2O [cytosol] + ATP [cytosol] + PPi [extracellular space] → PPi [cytosol] + Phosphate [cytosol] + H+ [cytosol] + ADP [cytosol]
   Genes: CP102279_1_519

142. L-rhamnose transport via proton symport
   H+ [extracellular space] + L-Rhamnose [extracellular space] ⇌ H+ [cytosol] + L-Rhamnose [cytosol]
   Genes: CP102279_1_15 or CP102279_1_16 or CP102279_1_1602 or CP102279_1_1603 or CP102279_1_2552 or CP102279_1_2553
   MetaNetX MNXR104041

143. L-tryptophan transport in via proton symport, EC 2.A.3.1.-
   H+ [extracellular space] + L-Tryptophan [extracellular space] ⇌ H+ [cytosol] + L-Tryptophan [cytosol]
   MetaNetX MNXR104950

144. Xanthosine transport via proton symport
   H+ [extracellular space] + Xanthosine [extracellular space] ⇌ H+ [cytosol] + Xanthosine [cytosol]
   Genes: CP102279_1_117 or CP102279_1_2407 or CP102279_1_397 or CP102279_1_422
   MetaNetX MNXR105246

145. L-fucose transport via proton symport
   H+ [extracellular space] + L-Fucose [extracellular space] ⇌ H+ [cytosol] + L-Fucose [cytosol]
   Genes: CP102279_1_117 or CP102279_1_2407 or CP102279_1_397 or CP102279_1_422

146. L-alanine transport via ABC system (periplasm), EC 3.6.3.22
   H2O [cytosol] + ATP [cytosol] + L-Alanine [extracellular space] → Phosphate [cytosol] + H+ [cytosol] + ADP [cytosol] + L-Alanine [cytosol]
   Genes: CP102279_1_1761 or CP102279_1_2166 or CP102279_1_2395 or CP102279_1_376 or CP102279_1_640 or CP102279_1_641

147. Chloride/proton antiport
   H+ [cytosol] + 2 Cl- [extracellular space] ⇌ H+ [extracellular space] + 2 Cl- [cytosol]
   MetaNetX MNXR96796

148. L-carnitine outward transport (H+ antiport)
   H+ [extracellular space] + Carnitine [extracellular space] ⇌ H+ [cytosol] + Carnitine [cytosol]
   Genes: CP102279_1_1884

149. transport of l-carnitine [extraorganism-cytosol](secondary symport)
   H+ [extracellular space] + Carnitine [periplasm] ⇌ H+ [cytosol] + Carnitine [cytosol]
   Genes: CP102279_1_1884

150. Cyanate transport via proton symport (periplasm)
   H+ [extracellular space] + Cyanate [extracellular space] ⇌ H+ [cytosol] + Cyanate [cytosol]
   Genes: CP102279_1_820

151. D-lactate transport via proton symport (periplasm)
   H+ [extracellular space] + D-Lactate [extracellular space] ⇌ H+ [cytosol] + D-Lactate [cytosol]
   MetaNetX MNXR97838

152. transport of d-lactate [extraorganism-cytosol](secondary symport)
   H+ [extracellular space] + D-Lactate [periplasm] ⇌ H+ [cytosol] + D-Lactate [cytosol]

153. Fructose transport via PEP:Pyr PTS (f6p generating) (periplasm)
   Phosphoenolpyruvate [cytosol] + D-Fructose [extracellular space] → Pyruvate [cytosol] + D-fructose-6-phosphate [cytosol]
   Genes: CP102279_1_1903 or CP102279_1_1905 or CP102279_1_1908

154. D-Fructose 6-phosphate:D-glyceraldehyde-3-phosphate glycolaldehyde transferase, EC 2.2.1.1
   D-fructose-6-phosphate + Glyceraldehyde3-phosphate ⇌ D-Xylulose5-phosphate + D-Erythrose4-phosphate  (cytosol)
   KEGG R01067; MetaNetX MNXR106812

155. Mercury (Hg+2) ABC transporter (periplasm)
   H2O [cytosol] + ATP [cytosol] + Hg2+ [cytosol] → Phosphate [cytosol] + H+ [cytosol] + ADP [cytosol] + Hg2+ [extracellular space]
   Genes: CP102279_1_1593 or CP102279_1_2232 or CP102279_1_2234 or CP102279_1_686

156. K(+)-importing ATPase, EC 3.6.3.10, 3.6.3.12, 7.2.2.d
   H2O [cytosol] + ATP [cytosol] + K+ [extracellular space] → Phosphate [cytosol] + H+ [cytosol] + ADP [cytosol] + K+ [cytosol]
   Genes: CP102279_1_46
   MetaNetX MNXR100657

157. maltotetraose transport via ABC system (periplasm), EC 3.6.3.18, 7.5.2.1
   H2O [cytosol] + ATP [cytosol] + Maltotetraose [extracellular space] → Phosphate [cytosol] + H+ [cytosol] + ADP [cytosol] + Maltotetraose [cytosol]
   Genes: CP102279_1_2212
   MetaNetX MNXR101360

158. Mg2+-importing ATPase, EC 3.6.3.2, 7.2.2.m
   H2O [cytosol] + ATP [cytosol] + Mg [extracellular space] → Phosphate [cytosol] + H+ [cytosol] + ADP [cytosol] + Mg [cytosol]
   Genes: CP102279_1_46
   MetaNetX MNXR101505

159. maltose transport in via proton symport
   Maltose [extracellular space] + H+ [extracellular space] ⇌ H+ [cytosol] + Maltose [cytosol]
   Genes: CP102279_1_1724 or CP102279_1_2212
   MetaNetX MNXR101365

160. Lead (Pb+2) ABC transporter
   H2O [cytosol] + ATP [cytosol] + Pb [cytosol] → Phosphate [cytosol] + H+ [cytosol] + ADP [cytosol] + Pb [extracellular space]
   Genes: CP102279_1_1593 or CP102279_1_2232 or CP102279_1_2234 or CP102279_1_462 or CP102279_1_686

161. H+/K+ gastric/non-gastric P-ATPase and ABC ATPase
   H2O [cytosol] + ATP [cytosol] + K+ [extracellular space] → Phosphate [cytosol] + ADP [cytosol] + H+ [extracellular space] + K+ [cytosol]
   Genes: CP102279_1_46
   MetaNetX MNXR100657

162. Na+/K+-exchanging ATPase
   H2O [cytosol] + ATP [cytosol] + Na+ [cytosol] + K+ [extracellular space] → Phosphate [cytosol] + H+ [cytosol] + ADP [cytosol] + Na+ [extracellular space] + K+ [cytosol]
   Genes: CP102279_1_46

163. potassium sodium antiporter
   Na+ [extracellular space] + K+ [cytosol] ⇌ Na+ [cytosol] + K+ [extracellular space]
   Genes: CP102279_1_1884 or CP102279_1_2009 or CP102279_1_2010 or CP102279_1_2050 or CP102279_1_259 or CP102279_1_2632
   MetaNetX MNXR101907

164. L-arabinose transport via ABC system
   H2O [cytosol] + ATP [cytosol] + D-Arabinose [extracellular space] → Phosphate [cytosol] + H+ [cytosol] + ADP [cytosol] + D-Arabinose [cytosol]
   Genes: CP102279_1_117 or CP102279_1_2212 or CP102279_1_2407 or CP102279_1_393 or CP102279_1_422

165. D-Arabinose transport via proton symport
   H+ [extracellular space] + D-Arabinose [extracellular space] ⇌ H+ [cytosol] + D-Arabinose [cytosol]

166. ATP phosphohydrolase (polar-amino-acid-importing), EC 3.6.3.21
   H2O [cytosol] + ATP [cytosol] + Glycine [extracellular space] → Phosphate [cytosol] + H+ [cytosol] + ADP [cytosol] + Glycine [cytosol]